One subsystem of AGORA2 Streptococcus pneumoniae GA43257, a genome-scale metabolic model of Streptococcus pneumoniae GA43257, version 2.01: 11 reactions and 9 genes.

1. 3,4-Dihydroxy-2-butanone-4-phosphate synthase, EC 4.1.99.12
   D-ribulose 5-phosphate(2-) => 3,4-dihydroxy-2-butanone 4-phosphate + Formate + H+  (cytosol)
   Genes: 760816.3.168_6.peg

2. riboflavin synthase, EC 2.5.1.9
   4-(1-D-Ribitylamino)-5-aminouracil + 3,4-dihydroxy-2-butanone 4-phosphate => 6,7-Dimethyl-8-(1-D-ribityl)lumazine + 2 H2O + phosphate  (cytosol)
   Genes: 760816.3.167_8.peg

3. riboflavin synthase, EC 2.5.1.9
   2 6,7-Dimethyl-8-(1-D-ribityl)lumazine => 4-(1-D-Ribitylamino)-5-aminouracil + Riboflavin  (cytosol)
   Genes: 760816.3.169_10.peg

4. Riboflavin Kinase, EC 2.7.1.26
   ATP + Riboflavin => ADP + FMN + H+  (cytosol)
   Genes: 760816.3.732_17_19.peg

5. FMN Adenylyltransferase, EC 2.7.7.2
   ATP + FMN + H+ => FAD + Diphosphate  (cytosol)
   Genes: 760816.3.732_17_19.peg

6. diaminohydroxyphosphoribosylaminopryrimidine deaminase (25drapp), EC 3.5.4.26
   2,5-Diamino-6-(ribosylamino)-4-(3H)-pyrimidinone 5-phosphate + H2O + H+ => 5-Amino-6-(5-phosphoribosylamino)uracil + Ammonium  (cytosol)
   Genes: 760816.3.170_2_5.peg

7. 5-amino-6-(5-phosphoribosylamino)uracil reductase, EC 1.1.1.193
   5-Amino-6-(5-phosphoribosylamino)uracil + H+ + NADPH => 5-Amino-6-(5-phosphoribitylamino)uracil + NADP+  (cytosol)
   Genes: 760816.3.170_2_5.peg

8. Ferroxidase, EC 1.16.3.1
   4 Fe2+ + 4 H+ + O2 => 4 Fe3+ + 2 H2O  (cytosol)
   Genes: CN15_RS10745

9. GTP cyclohydrolase II, EC 3.5.4.25
   GTP + 3 H2O => 2,5-Diamino-6-hydroxy-4-(5-phosphoribosylamino)-pyrimidine + Formate + 2 H+ + Diphosphate  (cytosol)
   Genes: 760816.3.168_6.peg

10. diaminohydroxyphosphoribosylaminopyrimidine deaminase, EC 3.5.4.26
   2,5-Diamino-6-hydroxy-4-(5-phosphoribosylamino)-pyrimidine + H2O + H+ => 5-Amino-6-(5-phosphoribosylamino)uracil + Ammonium  (cytosol)
   Genes: CN15_RS04230 and CN15_RS04230

11. GTP diphosphokinase, EC 2.7.6.5
   ATP + GTP => AMP + Guanosine 3-diphosphate 5-triphosphate + H+  (cytosol)
   Genes: CN15_RS11015 or CN15_RS06915

Genes: 760816.3.170_2_5.peg, 760816.3.168_6.peg, CN15_RS04230, CN15_RS10745, 760816.3.732_17_19.peg, CN15_RS11015, CN15_RS06915, 760816.3.167_8.peg, 760816.3.169_10.peg

Subsystem: Vitamin B2 metabolism